Glutathione metabolism in Shigella sonnei 53G
Subsystem of Path2Models BMID000000140476, a genome-scale metabolic model of Shigella sonnei 53G. It holds 19 reactions and 18 genes.
The model assigns no subsystems; reactions are grouped by the KEGG pathway of their KEGG reaction, so a group may be only a fragment of its pathway. Arrows are two-way because the pipeline did not curate directions.

1. D-glucose-6-phosphate:NADP+ 1-oxidoreductase, EC 1.1.1.49
   H(+) + 6-O-phosphono-D-glucono-1,5-lactone + NADPH <-> NADP(+) + beta-D-glucose 6-phosphate(2-)  (intracellular)
   Genes: SSON53_06990
   KEGG R00835, R02736

2. 6-phospho-D-gluconate:NADP+ 2-oxidoreductase (decarboxylating), EC 1.1.1.-, 1.1.1.44
   CO(2) + D-ribulose 5-phosphate(2-) + NADPH <-> 6-phosphonatooxy-D-gluconate + NADP(+)  (intracellular)
   Genes: SSON53_12350
   KEGG R01528

3. Isocitrate:NADP+ oxidoreductase (decarboxylating), EC 1.1.1.42
   CO(2) + 2-oxoglutarate + NADPH <-> NADP(+) + isocitrate(3-)  (intracellular)
   Genes: SSON53_06180
   KEGG R00267

4. glutathione:NADP+ oxidoreductase, EC 1.6.4.2, 1.8.1.7
   H(+) + glutathione disulfide(2-) + NADPH <-> NADP(+) + 2 glutathione  (intracellular)
   Genes: SSON53_20935
   KEGG R00115

5. glutathione:hydrogen-peroxide oxidoreductase, EC 1.11.1.9
   hydrogen peroxide + 2 glutathione <-> glutathione disulfide(2-) + 2 H2O  (intracellular)
   Genes: SSON53_08390
   KEGG R00274

6. gamma-L-glutamyl-L-cysteine:glycine ligase (ADP-forming), EC 6.3.2.3
   H(+) + glutathione + ADP + phosphate <-> glycine + ATP + L-gamma-glutamyl-L-cysteinate(1-)  (intracellular)
   Genes: SSON53_18050
   KEGG R00497

7. L-glutamate:L-cysteine gamma-ligase (ADP-forming), EC 6.3.2.2
   H(+) + L-gamma-glutamyl-L-cysteinate(1-) + ADP + phosphate <-> ATP + L-cysteine zwitterion + L-glutamate  (intracellular)
   Genes: SSON53_16650
   KEGG R00894

8. L-cysteinylglycine dipeptidase, EC 3.4.11.1, 3.4.11.2, 3.4.11.23, 3.4.13.-, 3.4.13.18, 3.4.13.3
   H2O + L-cysteinylglycine <-> glycine + L-cysteine zwitterion  (intracellular)
   Genes: SSON53_05055 or SSON53_25655 or SSON53_15140 or SSON53_01490
   KEGG R00899

9. R04951, EC 3.4.11.1, 3.4.11.2, 3.4.11.23, 3.4.13.-
   H2O + R-S-Cysteinylglycine <-> S-alkyl-L-cysteine + glycine  (intracellular)
   Genes: SSON53_05055 or SSON53_25655 or SSON53_15140 or SSON53_01490
   KEGG R04951

10. (5-Glutamyl)-peptide:amino-acid 5-glutamyltransferase, EC 2.3.2.2
   H2O + R-S-Glutathione <-> H(+) + R-S-Cysteinylglycine + L-glutamate  (intracellular)
   Genes: SSON53_20675
   KEGG R03916

11. glutathione gamma-glutamylaminopeptidase, EC 2.3.2.2, 3.4.11.4, 3.4.19.13
   H2O + glutathione <-> L-cysteinylglycine + L-glutamate  (intracellular)
   Genes: SSON53_20675
   KEGG R00494

12. glutathione:L-amino-acid 5-glutamyltransferase, EC 2.3.2.2
   H(+) + an L-amino acid + glutathione <-> 5-L-glutamyl amino acid + L-cysteinylglycine  (intracellular)
   Genes: SSON53_20675
   KEGG R01262

13. RX:glutathione R-transferase, EC 2.5.1.18
   hexyl group + R-S-Glutathione <-> glutathione + RX  (intracellular)
   Genes: SSON53_08820 or SSON53_13795
   KEGG R03522

14. gamma-L-glutamyl-L-cysteinyl-glycine:spermidine ligase (ADP-forming), EC 6.3.1.8, 6.3.1.9
   H(+) + glutathionylspermidinium(2+) + ADP + phosphate <-> spermidine(3+) + ATP + glutathione  (intracellular)
   Genes: SSON53_18370
   KEGG R01917

15. gamma-L-glutamyl-L-cysteinyl-glycine:spermidine amidase, EC 3.5.1.-, 3.5.1.78
   spermidine(3+) + glutathione <-> glutathionylspermidinium(2+) + H2O  (intracellular)
   Genes: SSON53_18370
   KEGG R01918

16. S-adenosylmethioninamine:putrescine 3-aminopropyltransferase, EC 2.5.1.16
   H(+) + spermidine(3+) + 5'-S-methyl-5'-thioadenosine <-> putrescine + S-adenosylmethioninaminium  (intracellular)
   Genes: SSON53_00660
   KEGG R01920

17. S-adenosylmethioninamine:spermidine 3-aminopropyltransferase, EC 2.5.1.16, 2.5.1.22
   H(+) + 5'-S-methyl-5'-thioadenosine + spermine(4+) <-> spermidine(3+) + S-adenosylmethioninaminium  (intracellular)
   Genes: SSON53_00660
   KEGG R02869

18. S-adenosylmethioninamine:cadaverine 3-aminopropyltransferase, EC 2.5.1.16
   H(+) + 5'-S-methyl-5'-thioadenosine + aminopropylcadaverine <-> S-adenosylmethioninaminium + cadaverine  (intracellular)
   Genes: SSON53_00660
   KEGG R08359

19. L-ornithine carboxy-lyase (putrescine-forming), EC 4.1.1.17
   H(+) + L-ornithinium(1+) <-> putrescine + CO(2)  (intracellular)
   Genes: SSON53_03435 or SSON53_18220
   KEGG R00670

Genes: SSON53_12350, SSON53_06990, SSON53_00660, SSON53_03435, SSON53_18220, SSON53_05055, SSON53_25655, SSON53_15140, SSON53_01490, SSON53_20675, SSON53_08390, SSON53_06180, SSON53_18050, SSON53_16650, SSON53_08820, SSON53_13795, SSON53_18370, SSON53_20935